output_orthofinder_from_sf301 (PaulineGHG/aucomana): methylerythritol phosphate pathway I
Organism: an organism or community that the file does not name
3 reactions and 2 genes.

1. 1-deoxyxylulose-5-phosphate synthase; flavoprotein (DXS-RXN)
   H+ + pyruvate + D-glyceraldehyde 3-phosphate => 1-deoxy-D-xylulose 5-phosphate + CO2  (cytosol)
   Genes: ECIAI1_0420

2. LytB protein (ISPH2-RXN)
   (E)-4-hydroxy-3-methylbut-2-en-1-yl diphosphate + 2 a reduced ferredoxin [iron-sulfur] cluster + 2 H+ => isopentenyl diphosphate + 2 an oxidized ferredoxin [iron-sulfur] cluster + H2O  (cytosol)
   Genes: ECIAI1_0030

3. LytB protein (RXN0-884)
   (E)-4-hydroxy-3-methylbut-2-en-1-yl diphosphate + 2 a reduced ferredoxin [iron-sulfur] cluster + 2 H+ => prenyl diphosphate + 2 an oxidized ferredoxin [iron-sulfur] cluster + H2O  (cytosol)
   Genes: ECIAI1_0030

Genes: ECIAI1_0420, ECIAI1_0030